TRUNC_050 (petemeng/metagenomics-best-practices): SO4ASSIM-PWY2
Organism: an organism or community that the file does not name
4 reactions and 4 genes.

reaction | equation | compartment | EC | gene rule | PMID
ATP:sulfate adenylyltransferase | ATP + Sulfate <=> PPi + APS | cytosol | 2.7.7.4 | TRUNC_050__k141_16170_39 and TRUNC_050__k141_16170_40 | -
hydrogen-sulfide:NADP+ oxidoreductase | 3 H+ + 3 NADPH + Sulfite => 3 H2O + 3 NADP + H2S | cytosol | 1.8.1.2 | TRUNC_050__k141_16170_43 and TRUNC_050__k141_16170_44 | -
Hydrogen selenide:NADP+ oxidoreductase | 3 H2O + 4 NADP + Selenide <=> 2 H+ + 4 NADPH + Selenite | cytosol | 1.8.1.2 | TRUNC_050__k141_16170_43 and TRUNC_050__k141_16170_44 | -
ATP:selenate adenylyltransferase | ATP + Selenate => H+ + PPi + Adenylylselenate | cytosol | 2.7.7.4 | TRUNC_050__k141_16170_39 and TRUNC_050__k141_16170_40 | -

Genes: TRUNC_050__k141_16170_39, TRUNC_050__k141_16170_40, TRUNC_050__k141_16170_43, TRUNC_050__k141_16170_44